908937.9 (emmamglass/PATHGENN): Glycine, serine and threonine metabolism
Organism: Prevotella dentalis DSM 3688
20 reactions and 24 genes.
The model file names no subsystems; reactions are grouped by the subsystem or pathway that their identifiers have in BiGG, VMH, KEGG or MetaCyc, so a group may be only a fragment of its pathway.
Gene identifiers with a prefix, such as pdt:Prede_0569, appear to be sequence matches in KEGG and can belong to other species.

reaction | equation | compartment | EC | gene rule | PMID
Phosphoglycerate Dehydrogenase | 3-Phosphoglycerate + NAD <-> 3-Phosphonooxypyruvate + NADH + H+ | cytosol | 1.1.1.95 | pdt:Prede_0569 | -
3Php Transaminase | 2-Oxoglutarate + phosphoserine <-> L-Glutamate + 3-Phosphonooxypyruvate | cytosol | 2.6.1.52 | pdt:Prede_0570 | -
Aspartate Kinase | ATP + L-Aspartate <-> 4-Phospho-L-aspartate + ADP | cytosol | 2.7.2.4 | pdt:Prede_0596 or pdt:Prede_2299 | -
Aspartate-Semialdehyde Dehydrogenase | NADPH + H+ + 4-Phospho-L-aspartate <-> NADP + Phosphate + L-Aspartate4-semialdehyde | cytosol | 1.2.1.11 | kci:CKCE_0405 or pdt:Prede_1060 | -
Homoserine Dehydrogenase | NAD + L-Homoserine <-> L-Aspartate4-semialdehyde + NADH + H+ | cytosol | 1.1.1.3 | pdt:Prede_2299 | -
Homoserine Dehydrogenase | NADP + L-Homoserine <-> NADPH + H+ + L-Aspartate4-semialdehyde | cytosol | 1.1.1.3 | pdt:Prede_2299 | -
L-O-Phosphoserine phosphohydrolase | phosphoserine + H2O -> L-Serine + Phosphate | cytosol | 3.1.3.3 | pdt:Prede_0517 | -
Tryptophan Synthase | L-Serine + Indoleglycerol phosphate <-> H2O + L-Tryptophan + Glyceraldehyde3-phosphate | cytosol | 4.2.1.20 | pdt:Prede_2063 or pdt:Prede_0429 or pdt:Prede_2064 | -
5,10-Methylenetetrahydrofolate:glycine hydroxymethyltransferase | L-Serine + Tetrahydrofolate <-> H2O + Glycine + 5-10-Methylenetetrahydrofolate | cytosol | 2.1.2.1 | pdt:Prede_0759 | -
Glycine-Cleavage Complex (Lipoylprotein), Mitochondrial | Lipoylprotein + Glycine + H+ <-> S-Aminomethyldihydrolipoylprotein + CO2 | cytosol | 1.4.4.2 | pdt:Prede_1943 or pdt:Prede_1944 | -
S-Aminomethyldihydrolipoylprotein:(6S)-Tetrahydrofolate Aminomethyltransferase (Ammonia-Forming) | Tetrahydrofolate + S-Aminomethyldihydrolipoylprotein <-> Dihydrolipolprotein + NH3 + 5-10-Methylenetetrahydrofolate | cytosol | 2.1.2.10 | pdt:Prede_1941 | -
dihydrolipoylprotein:NAD+ oxidoreductase | NAD + Dihydrolipolprotein <-> NADH + H+ + Lipoylprotein | cytosol | 1.8.1.4 | pdt:Prede_1945 | -
Rxn0-5234.M.Chlamyexp.L-Allo-Threonine | L-Allothreonine <-> Acetaldehyde + Glycine | cytosol | 4.1.2.48, 4.1.2.49, 4.1.2.5 | pdt:Prede_0148 | -
Threonine Aldolase | L-Threonine <-> Glycine + Acetaldehyde | cytosol | 4.1.2.5 | pdt:Prede_0148 | -
Cdp-Diacylglycerol:L-Serine 3-Phosphatidyltransferase | L-Serine + CDP-diacylglycerol <-> CMP + H+ + ps_BS | cytosol | 2.7.8.8 | pdt:Prede_0382 or sand:H3309_10545 | -
L-Serine Ammonia-Lyase | L-Serine -> NH3 + Pyruvate | cytosol | 4.2.1.13, 4.3.1.17, 4.3.1.19 | pdt:Prede_0918 | -
D-Glycerate Dehydrogenase | Glycerate + NAD <-> Hydroxypyruvate + NADH + H+ | cytosol | 1.1.1.26, 1.1.1.29, 1.1.1.81 | pdt:Prede_0543 | -
R09800 | Ectoine + H2O <-> (2S)-2-acetamido-4-aminobutanoate | cytosol | 3.5.4.44 | hadh:FRZ61_08310 or pci:PCH70_18590 | -
O-Phospho-L-homoserine phospho-lyase (adding water) | O-Phospho-L-homoserine + H2O -> Phosphate + L-Threonine | cytosol | 4.2.3.1, 4.2.99.2 | pdt:Prede_2297 | -
Creatine amidinohydrolase | Creatine + H2O -> Urea + Sarcosine | cytosol | 3.5.3.3 | rsk:RSKD131_0051 | -